Organism: Escherichia coli (strain K12)
Category: Metabolite Pathway / Metabolic

Description:
Phospholipids are membrane components in E. coli. The major phospholipids of E. coli are phosphatidylethanolamine, phosphatidylglycerol, and cardiolipin. All phospholipids contain sn-glycerol-3-phosphate esterified with fatty acids at the sn-1 and sn-2 positions. The reaction starts from a glycerone phosphate (dihydroxyacetone phosphate) produced in glycolysis. The glycerone phosphate is transformed into an sn-glycerol 3-phosphate (glycerol 3 phosphate) by NADPH-driven glycerol-3-phosphate dehydrogenase. sn-Glycerol 3-phosphate is transformed to a 1-acyl-sn-glycerol 3-phosphate (lysophosphatidic acid). This can be achieved by an sn-glycerol-3-phosphate acyltransferase that interacts either with a long-chain acyl-CoA or with an acyl-[acp]. The 1-acyl-sn-glycerol 3-phosphate is transformed into a 1,2-diacyl-sn-glycerol 3-phosphate (phosphatidic acid) through a 1-acylglycerol-3-phosphate O-acyltransferase. This compound is then converted into a CPD-diacylglycerol through a CTP phosphatidate cytididyltransferase. CPD-diacylglycerol can be transformed either into an L-1-phosphatidylserine or an L-1-phosphatidylglycerol-phosphate through a phosphatidylserine synthase or a phosphatidylglycerophosphate synthase, respectively. The L-1-phosphatidylserine transforms into L-1-phosphatidylethanolamine through a phosphatidylserine decarboxylase. On the other hand, L-1-phosphatidylglycerol-phosphate gets transformed into an L-1-phosphatidyl-glycerol through a phosphatidylglycerophosphatase. These 2 products combine to produce a cardiolipin and an ethanolamine. The L-1 phosphatidyl-glycerol can also interact with cardiolipin synthase resulting in a glycerol and a cardiolipin.

Proteins:
Glycerol-3-phosphate dehydrogenase [NAD(P)+] (gpsA, P0A6S7); Glycerol-3-phosphate acyltransferase (plsB, P0A7A7); 1-acyl-sn-glycerol-3-phosphate acyltransferase (plsC, P26647); Phosphatidate cytidylyltransferase (cdsA, P0ABG1); Cardiolipin synthase C (clsC, P75919); Phosphatidylserine decarboxylase proenzyme (psd, P0A8K1); CDP-diacylglycerol--glycerol-3-phosphate 3-phosphatidyltransferase (pgsA, P0ABF8); Phosphatidylglycerophosphatase B (pgpB, P0A924); Phosphatidylglycerophosphatase A (pgpA, P18200); Cardiolipin synthase (clsA, P0A6H8); Pyruvate dehydrogenase

Genes in the diagram:
ybhO, cls

Metabolites:
acyl-[acp] ; a holo-[acyl-carrier protein]; Carbon dioxide; CDP-DG(14:0/16:1(9Z)); CDP-DG(14:0/18:1(9Z)); CL(14:0/16:1(9Z)/14:0/18:1(9Z)); Coenzyme A; Cytidine monophosphate; Cytidine triphosphate; Dihydroxyacetone phosphate; Ethanolamine; Glycerol; Glycerol 3-phosphate; Hydrogen Ion; L-Serine; LysoPA(14:0/0:0); NADP; NADPH; PA(14:0/16:1(9Z)); Palmitoleyl-CoA; PE(14:0/16:1(9Z)); PG(14:0/16:1(9Z)); PG(14:0/18:1(9Z)); PGP(14:0/18:1(9Z)); Phosphate; PS(14:0/16:1(9Z)); Pyrophosphate; Tetradecanoyl-CoA ; Water

Reactions among these elements:
1. Dihydroxyacetone phosphate + Hydrogen Ion + NADPH => NADP + Glycerol 3-phosphate; catalysed by glycerol-3-phosphate dehydrogenase (aerobic) (gpsA)
2. acyl-[acp]  + Glycerol 3-phosphate => a holo-[acyl-carrier protein] + LysoPA(14:0/0:0); catalysed by glycerol-3-phosphate acyltransferase (plsB)
3. LysoPA(14:0/0:0) + acyl-[acp]  => PA(14:0/16:1(9Z)) + a holo-[acyl-carrier protein]; catalysed by 1-acylglycerol-3-phosphate O-acyltransferase (plsC)
4. PA(14:0/16:1(9Z)) + Hydrogen Ion + Cytidine triphosphate => Pyrophosphate + CDP-DG(14:0/16:1(9Z)); catalysed by Phosphatidate cytidylyltransferase, CDP-diglyceride synthetase (cdsA)
5. LysoPA(14:0/0:0) + Palmitoleyl-CoA => Coenzyme A + PA(14:0/16:1(9Z)); catalysed by 1-Acyl-sn-glycerol-3-phosphate acyltransferase, 1-acylglycerol-3-phosphate O-acyltransferase (plsC)
6. CDP-DG(14:0/18:1(9Z)) + Glycerol 3-phosphate => PGP(14:0/18:1(9Z)) + Hydrogen Ion + Cytidine monophosphate; catalysed by CDP-diacylglycerol--glycerol-3-phosphate 3-phosphatidyltransferase, phosphatidylglycerophosphate synthase (pgsA)
7. 2 PGP(14:0/18:1(9Z)) + Water => 2 PG(14:0/18:1(9Z)) + Phosphate; catalysed by phosphatidylglycerophosphatase  (pgpB, pgpA)
8. PG(14:0/18:1(9Z)) + PG(14:0/16:1(9Z)) => Glycerol + CL(14:0/16:1(9Z)/14:0/18:1(9Z)); catalysed by cardiolipin synthase (clsB, clsA)
9. Tetradecanoyl-CoA  + Glycerol 3-phosphate => Coenzyme A + LysoPA(14:0/0:0); catalysed by Glycerol-3-phosphate acyltransferase, glycerol-3-phosphate acyltransferase (plsB)
10. PS(14:0/16:1(9Z)) + Hydrogen Ion => Carbon dioxide + PE(14:0/16:1(9Z)); catalysed by phosphatidylserine decarboxylase (psd)
11. PG(14:0/18:1(9Z)) + PE(14:0/16:1(9Z)) => Ethanolamine + CL(14:0/16:1(9Z)/14:0/18:1(9Z)); catalysed by cardiolipin synthase c (clsC)

References:
PMID 8041620, PMID 9278503, PMID 16738553, PMID 10074094, PMID 6251087, PMID 6997313, PMID 1557036, PMID 2995358, PMID 8905232, PMID 3042771, PMID 7610040, PMID 3003065, PMID 8195097, PMID 9097040, PMID 2846511, PMID 8940025, PMID 9097039, PMID 2846510

Pathway: Phospholipid Biosynthesis CL(14:0/16:1(9Z)/14:0/18:1(9Z)) (SMP0581294)